Glycerolipid metabolism in Acinetobacter pittii TG6411
Subsystem of Acinetobacter_pittii_TG6411_SEED_model (opencobra/COBRA.papers), a genome-scale metabolic model of Acinetobacter pittii TG6411. It holds 3 reactions and 23 genes.
The model file names no subsystems; reactions are grouped by the subsystem or pathway that their identifiers have in BiGG, VMH, KEGG or MetaCyc, so a group may be only a fragment of its pathway.

- ATP + Glycerol ⇌ ADP + H+ + Glycerol-3-phosphate in the cytosol_0. ATP:glycerol 3-phosphotransferase (EC 2.7.1.30), encoded by WP_017399637.1 or B801_RS0110670.
- NAD + Glycerol ⇌ NADH + H+ + D-Glyceraldehyde in the cytosol_0. Glycerol:NAD+ oxidoreductase (EC 1.1.1.-, 1.1.1.1, 1.1.1.21), encoded by WP_017398424.1 or WP_000931664.1 or WP_002116403.1 or B801_RS0115635 or B801_RS0100245 or WP_017398912.1 or WP_017399451.1 or B801_RS0109165 or WP_017398832.1 or WP_001038512.1 or B801_RS0104745.
- H2O + NAD + D-Glyceraldehyde → NADH + 2 H+ + Glycerate in the cytosol_0. D-Glyceraldehyde:NAD+ oxidoreductase (EC 1.2.1.3), encoded by B801_RS0108680 or WP_004791594.1 or WP_017399291.1 or WP_017399051.1 or WP_017398807.1 or B801_RS0100260 or B801_RS0106855 or B801_RS0117775 or B801_RS0107725 or B801_RS0105870.

Genes: WP_017399637.1, B801_RS0110670, WP_017398424.1, WP_000931664.1, WP_002116403.1, B801_RS0115635, B801_RS0100245, WP_017398912.1, WP_017399451.1, B801_RS0109165, WP_017398832.1, WP_001038512.1, B801_RS0104745, B801_RS0108680, WP_004791594.1, WP_017399291.1, WP_017399051.1, WP_017398807.1, B801_RS0100260, B801_RS0106855, B801_RS0117775, B801_RS0107725, B801_RS0105870